Transport, periplasmatic in Escherichia coli PA42 (part 1 of 6)
Subsystem of AGORA2 Escherichia coli PA42, a genome-scale metabolic model of Escherichia coli PA42, version 2.01. It holds 1129 reactions.

1. 1,5-Diaminopentane diffusion extracellular to periplasm (15DAPtex)
   1,5-Diaminopentane [extracellular space] ⇌ 1,5-Diaminopentane [periplasm]

2. Lysine/Cadaverine antiporter, periplasmatic (CADVtpp)
   1,5-Diaminopentane [cytosol] + H+ [periplasm] + L-lysine [periplasm] ⇌ 1,5-Diaminopentane [periplasm] + H+ [cytosol] + L-lysine [cytosol]

3. L-lysine reversible transport via proton symport, periplasmatic (LYSt2rpp)
   H+ [periplasm] + L-lysine [periplasm] ⇌ H+ [cytosol] + L-lysine [cytosol]

4. L-lysine transport out via proton antiport (cytoplasm to extracellular), periplasmatic (LYSt3pp)
   H+ [periplasm] + L-lysine [cytosol] → H+ [cytosol] + L-lysine [periplasm]

5. L-lysine diffusion extracellular to periplasm (LYS_Ltex)
   L-lysine [extracellular space] ⇌ L-lysine [periplasm]

6. 1,5-Diaminopentane (cadaverine) export, periplasmatic (15DAPtpp)
   1,5-Diaminopentane [cytosol] → 1,5-Diaminopentane [periplasm]

7. 1-hydroxy S-ibuprofen-glucuronide diffusion extracellular to periplasm (1HIBUPGLU_Stex)
   1-hydroxy S-ibuprofen-glucuronide [extracellular space] ⇌ 1-hydroxy S-ibuprofen-glucuronide [periplasm]

8. Glucuronate transport in via proton symport (in),1-hydroxy S-ibuprofen-glucuronide, periplasmatic (1HIBUPGLU_St2pp)
   1-hydroxy S-ibuprofen-glucuronide [periplasm] + H+ [periplasm] → 1-hydroxy S-ibuprofen-glucuronide [cytosol] + H+ [cytosol]

9. beta-glucuronidase reaction product export,1-hydroxy S-ibuprofen, periplasmatic (1HIBUP_Stepp)
   1-hydroxy S-ibuprofen [cytosol] → 1-hydroxy S-ibuprofen [periplasm]

10. 1-hydroxy S-ibuprofen diffusion extracellular to periplasm (1HIBUP_Stex)
   1-hydroxy S-ibuprofen [extracellular space] ⇌ 1-hydroxy S-ibuprofen [periplasm]

11. 1-OH-midazolam-glucuronide diffusion extracellular to periplasm (1HMDGLUCtex)
   1-OH-midazolam-glucuronide [extracellular space] ⇌ 1-OH-midazolam-glucuronide [periplasm]

12. Glucuronate transport in via proton symport 1-OH-midazolam-glucuronide, periplasmatic (1HMDGLUCt2pp)
   1-OH-midazolam-glucuronide [periplasm] + H+ [periplasm] → 1-OH-midazolam-glucuronide [cytosol] + H+ [cytosol]

13. beta-glucuronidase reaction product export 1-OH-midazolam, periplasmatic (1OHMDZtepp)
   1-OH-midazolam [cytosol] → 1-OH-midazolam [periplasm]

14. 1-OH-midazolam diffusion extracellular to periplasm (1OHMDZtex)
   1-OH-midazolam [extracellular space] ⇌ 1-OH-midazolam [periplasm]

15. 2-Dehydro-3-deoxy-D-gluconate diffusion extracellular to periplasm (2DDGLCNtex)
   2-Dehydro-3-deoxy-D-gluconate [extracellular space] ⇌ 2-Dehydro-3-deoxy-D-gluconate [periplasm]

16. 2-dehydro-3-deoxy-D-gluconate transport via proton symport, reversible, periplasmatic (DDGLCNt2rpp)
   2-Dehydro-3-deoxy-D-gluconate [periplasm] + H+ [periplasm] ⇌ 2-Dehydro-3-deoxy-D-gluconate [cytosol] + H+ [cytosol]

17. 2-Demethylmenaquinone 8 diffusion extracellular to periplasm (2DMMQ8tex)
   2-Demethylmenaquinone 8 [extracellular space] ⇌ 2-Demethylmenaquinone 8 [periplasm]

18. 2-Demethylmenaquinone 8 uptake via ABC transporter, periplasmatic (2DMMQ8abcpp)
   2-Demethylmenaquinone 8 [periplasm] + ATP [cytosol] + H2O [cytosol] → 2-Demethylmenaquinone 8 [cytosol] + ADP [cytosol] + H+ [cytosol] + phosphate [cytosol]

19. 2-hydroxy-atorvastatin-acyl-glucuronide diffusion extracellular to periplasm (2HATVACIDGLUCtex)
   2-hydroxy-atorvastatin-acyl-glucuronide [extracellular space] ⇌ 2-hydroxy-atorvastatin-acyl-glucuronide [periplasm]

20. Glucuronate transport in via proton symport 2-hydroxy-atorvastatin-acyl-glucuronide, periplasmatic (2HATVACIDGLUCt2pp)
   2-hydroxy-atorvastatin-acyl-glucuronide [periplasm] + H+ [periplasm] → 2-hydroxy-atorvastatin-acyl-glucuronide [cytosol] + H+ [cytosol]

21. beta-glucuronidase reaction product export 2-hydroxy-atorvastatin-acid / ortho-hydroxy-atorvastatin acid, periplasmatic (2HATVACIDtepp)
   2-hydroxy-atorvastatin-acid / ortho-hydroxy-atorvastatin acid [cytosol] → 2-hydroxy-atorvastatin-acid / ortho-hydroxy-atorvastatin acid [periplasm]

22. 2-hydroxy-atorvastatin-acid / ortho-hydroxy-atorvastatin acid diffusion extracellular to periplasm (2HATVACIDtex)
   2-hydroxy-atorvastatin-acid / ortho-hydroxy-atorvastatin acid [extracellular space] ⇌ 2-hydroxy-atorvastatin-acid / ortho-hydroxy-atorvastatin acid [periplasm]

23. 2-hydroxy-atorvastatin-lactone-glucuronide diffusion extracellular to periplasm (2HATVLACGLUCtex)
   2-hydroxy-atorvastatin-lactone-glucuronide [extracellular space] ⇌ 2-hydroxy-atorvastatin-lactone-glucuronide [periplasm]

24. Glucuronate transport in via proton symport 2-hydroxy-atorvastatin-lactone-glucuronide, periplasmatic (2HATVLACGLUCt2pp)
   2-hydroxy-atorvastatin-lactone-glucuronide [periplasm] + H+ [periplasm] → 2-hydroxy-atorvastatin-lactone-glucuronide [cytosol] + H+ [cytosol]

25. beta-glucuronidase reaction product export 2-hydroxy-atorvastatin-lactone / ortho-hydroxy-atorvastatin lactone, periplasmatic (2HATVLACtepp)
   2-hydroxy-atorvastatin-lactone / ortho-hydroxy-atorvastatin lactone [cytosol] → 2-hydroxy-atorvastatin-lactone / ortho-hydroxy-atorvastatin lactone [periplasm]

26. 2-hydroxy-atorvastatin-lactone / ortho-hydroxy-atorvastatin lactone diffusion extracellular to periplasm (2HATVLACtex)
   2-hydroxy-atorvastatin-lactone / ortho-hydroxy-atorvastatin lactone [extracellular space] ⇌ 2-hydroxy-atorvastatin-lactone / ortho-hydroxy-atorvastatin lactone [periplasm]

27. 2-hydroxy S-ibuprofen-glucuronide diffusion extracellular to periplasm (2HIBUPGLU_Stex)
   2-hydroxy S-ibuprofen-glucuronide [extracellular space] ⇌ 2-hydroxy S-ibuprofen-glucuronide [periplasm]

28. Glucuronate transport in via proton symport (in),2-hydroxy S-ibuprofen-glucuronide, periplasmatic (2HIBUPGLU_St2pp)
   2-hydroxy S-ibuprofen-glucuronide [periplasm] + H+ [periplasm] → 2-hydroxy S-ibuprofen-glucuronide [cytosol] + H+ [cytosol]

29. beta-glucuronidase reaction product export,2-hydroxy-S-ibuprofen, periplasmatic (2HIBUP_Stepp)
   2-hydroxy-S-ibuprofen [cytosol] → 2-hydroxy-S-ibuprofen [periplasm]

30. 2-hydroxy-S-ibuprofen diffusion extracellular to periplasm (2HIBUP_Stex)
   2-hydroxy-S-ibuprofen [extracellular space] ⇌ 2-hydroxy-S-ibuprofen [periplasm]

31. 2-Oxobutanoate diffusion extracellular to periplasm (2OBUTtex)
   2-Oxobutanoate [extracellular space] ⇌ 2-Oxobutanoate [periplasm]

32. 2-Oxobutanoate transport via proton symport, reversible, periplasmatic (2OBUTt2rpp)
   2-Oxobutanoate [periplasm] + H+ [periplasm] ⇌ 2-Oxobutanoate [cytosol] + H+ [cytosol]

33. 2-Hydroxy Carbamazepine Glucuronide diffusion extracellular to periplasm (2OH_CBZ_GLCtex)
   2-Hydroxy Carbamazepine Glucuronide [extracellular space] ⇌ 2-Hydroxy Carbamazepine Glucuronide [periplasm]

34. Glucuronate transport in via proton symport 2-Hydroxy Carbamazepine Glucuronide, periplasmatic (2OH_CBZ_GLCt2pp)
   2-Hydroxy Carbamazepine Glucuronide [periplasm] + H+ [periplasm] → 2-Hydroxy Carbamazepine Glucuronide [cytosol] + H+ [cytosol]

35. beta-glucuronidase reaction product export 2-Hydroxycarbamazepine, periplasmatic (2OH_CBZtepp)
   2-Hydroxycarbamazepine [cytosol] → 2-Hydroxycarbamazepine [periplasm]

36. 2-Hydroxycarbamazepine diffusion extracellular to periplasm (2OH_CBZtex)
   2-Hydroxycarbamazepine [extracellular space] ⇌ 2-Hydroxycarbamazepine [periplasm]

37. 2-Hydroxymetronidazole Glucuronide diffusion extracellular to periplasm (2OH_MTZ_GLCtex)
   2-Hydroxymetronidazole Glucuronide [extracellular space] ⇌ 2-Hydroxymetronidazole Glucuronide [periplasm]

38. Glucuronate transport in via proton symport 2-Hydroxymetronidazole Glucuronide, periplasmatic (2OH_MTZ_GLCt2pp)
   2-Hydroxymetronidazole Glucuronide [periplasm] + H+ [periplasm] → 2-Hydroxymetronidazole Glucuronide [cytosol] + H+ [cytosol]

39. beta-glucuronidase reaction product export 2-Hydroxymetronidazole, periplasmatic (2OH_MTZtepp)
   2-Hydroxymetronidazole [cytosol] → 2-Hydroxymetronidazole [periplasm]

40. 2-Hydroxymetronidazole diffusion extracellular to periplasm (2OH_MTZtex)
   2-Hydroxymetronidazole [extracellular space] ⇌ 2-Hydroxymetronidazole [periplasm]

41. L-dopa diffusion extracellular to periplasm (34DHPHEtex)
   L-dopa [extracellular space] ⇌ L-dopa [periplasm]

42. L-Dopa/Dopamine antiport, periplasmatic (DOPA34DHPHEtpp)
   L-dopa [periplasm] + Dopamine [cytosol] ⇌ L-dopa [cytosol] + Dopamine [periplasm]

43. Dopamine diffusion extracellular to periplasm (DOPAtex)
   Dopamine [extracellular space] ⇌ Dopamine [periplasm]

44. 3-hydroxy S-ibuprofen-glucuronide diffusion extracellular to periplasm (3HIBUPGLU_Stex)
   3-hydroxy S-ibuprofen-glucuronide [extracellular space] ⇌ 3-hydroxy S-ibuprofen-glucuronide [periplasm]

45. Glucuronate transport in via proton symport (in),3-hydroxy S-ibuprofen-glucuronide, periplasmatic (3HIBUPGLU_St2pp)
   3-hydroxy S-ibuprofen-glucuronide [periplasm] + H+ [periplasm] → 3-hydroxy S-ibuprofen-glucuronide [cytosol] + H+ [cytosol]

46. beta-glucuronidase reaction product export,3-hydroxy S-ibuprofen, periplasmatic (3HIBUP_Stepp)
   3-hydroxy S-ibuprofen [cytosol] → 3-hydroxy S-ibuprofen [periplasm]

47. 3-hydroxy S-ibuprofen diffusion extracellular to periplasm (3HIBUP_Stex)
   3-hydroxy S-ibuprofen [extracellular space] ⇌ 3-hydroxy S-ibuprofen [periplasm]

48. beta-glucuronidase reaction product export 3-methoxy-acetaminophen, periplasmatic (3MEACMPtepp)
   3-methoxy-acetaminophen [cytosol] → 3-methoxy-acetaminophen [periplasm]

49. 3-methoxy-acetaminophen diffusion extracellular to periplasm (3MEACMPtex)
   3-methoxy-acetaminophen [extracellular space] ⇌ 3-methoxy-acetaminophen [periplasm]

50. 3-Hydroxy Carbamazepine Glucuronide diffusion extracellular to periplasm (3OH_CBZ_GLCtex)
   3-Hydroxy Carbamazepine Glucuronide [extracellular space] ⇌ 3-Hydroxy Carbamazepine Glucuronide [periplasm]

51. Glucuronate transport in via proton symport 3-Hydroxy Carbamazepine Glucuronide, periplasmatic (3OH_CBZ_GLCt2pp)
   3-Hydroxy Carbamazepine Glucuronide [periplasm] + H+ [periplasm] → 3-Hydroxy Carbamazepine Glucuronide [cytosol] + H+ [cytosol]

52. beta-glucuronidase reaction product export 3-Hydroxycarbamazepine, periplasmatic (3OH_CBZtepp)
   3-Hydroxycarbamazepine [cytosol] → 3-Hydroxycarbamazepine [periplasm]

53. 3-Hydroxycarbamazepine diffusion extracellular to periplasm (3OH_CBZtex)
   3-Hydroxycarbamazepine [extracellular space] ⇌ 3-Hydroxycarbamazepine [periplasm]

54. 3-Hydroxydesloratadine Glucuronide diffusion extracellular to periplasm (3OH_DLOR_GLCtex)
   3-Hydroxydesloratadine Glucuronide [extracellular space] ⇌ 3-Hydroxydesloratadine Glucuronide [periplasm]

55. Glucuronate transport in via proton symport 3-Hydroxydesloratadine Glucuronide, periplasmatic (3OH_DLOR_GLCt2pp)
   3-Hydroxydesloratadine Glucuronide [periplasm] + H+ [periplasm] → 3-Hydroxydesloratadine Glucuronide [cytosol] + H+ [cytosol]

56. beta-glucuronidase reaction product export 3-Hydroxydesloratadine, periplasmatic (3OH_DLORtepp)
   3-Hydroxydesloratadine [cytosol] → 3-Hydroxydesloratadine [periplasm]

57. 3-Hydroxydesloratadine diffusion extracellular to periplasm (3OH_DLORtex)
   3-Hydroxydesloratadine [extracellular space] ⇌ 3-Hydroxydesloratadine [periplasm]

58. 3-Hydroxy N-Desethylamiodarone Glucuronide (3-Hydroxy_MDEA_Glc) (M15) diffusion extracellular to periplasm (3OH_MDEA_GLCtex)
   3-Hydroxy N-Desethylamiodarone Glucuronide (3-Hydroxy_MDEA_Glc) (M15) [extracellular space] ⇌ 3-Hydroxy N-Desethylamiodarone Glucuronide (3-Hydroxy_MDEA_Glc) (M15) [periplasm]

59. Glucuronate transport in via proton symport 3-Hydroxy N-Desethylamiodarone Glucuronide (3-Hydroxy_MDEA_Glc) (M15), periplasmatic (3OH_MDEA_GLCt2pp)
   3-Hydroxy N-Desethylamiodarone Glucuronide (3-Hydroxy_MDEA_Glc) (M15) [periplasm] + H+ [periplasm] → 3-Hydroxy N-Desethylamiodarone Glucuronide (3-Hydroxy_MDEA_Glc) (M15) [cytosol] + H+ [cytosol]

60. beta-glucuronidase reaction product export 3-Hydroxy N-Desethylamiodarone (3-Hydroxy_MDEA) (M8), periplasmatic (3OH_MDEAtepp)
   3-Hydroxy N-Desethylamiodarone (3-Hydroxy_MDEA) (M8) [cytosol] → 3-Hydroxy N-Desethylamiodarone (3-Hydroxy_MDEA) (M8) [periplasm]

61. 3-Hydroxy N-Desethylamiodarone (3-Hydroxy_MDEA) (M8) diffusion extracellular to periplasm (3OH_MDEAtex)
   3-Hydroxy N-Desethylamiodarone (3-Hydroxy_MDEA) (M8) [extracellular space] ⇌ 3-Hydroxy N-Desethylamiodarone (3-Hydroxy_MDEA) (M8) [periplasm]

62. 3-Hydroxymorphinan O-Glucuronide diffusion extracellular to periplasm (3OH_MXN_GLCtex)
   3-Hydroxymorphinan O-Glucuronide [extracellular space] ⇌ 3-Hydroxymorphinan O-Glucuronide [periplasm]

63. Glucuronate transport in via proton symport 3-Hydroxymorphinan O-Glucuronide, periplasmatic (3OH_MXN_GLCt2pp)
   3-Hydroxymorphinan O-Glucuronide [periplasm] + H+ [periplasm] → 3-Hydroxymorphinan O-Glucuronide [cytosol] + H+ [cytosol]

64. beta-glucuronidase reaction product export 3-Hydroxymorphinan, periplasmatic (3OH_MXNtepp)
   3-Hydroxymorphinan [cytosol] → 3-Hydroxymorphinan [periplasm]

65. 3-Hydroxymorphinan diffusion extracellular to periplasm (3OH_MXNtex)
   3-Hydroxymorphinan [extracellular space] ⇌ 3-Hydroxymorphinan [periplasm]

66. 4-Aminobutanoate diffusion extracellular to periplasm (4ABUTtex)
   4-Aminobutanoate [extracellular space] ⇌ 4-Aminobutanoate [periplasm]

67. 4-aminobutyrate reversible transport in via proton symport, irreversible, periplasmatic (ABUTt2pp)
   4-Aminobutanoate [periplasm] + H+ [periplasm] → 4-Aminobutanoate [cytosol] + H+ [cytosol]

68. 4-aminobutyrate/glutamate antiport, periplasmatic (GLUABUTt7pp)
   4-Aminobutanoate [cytosol] + L-glutamate [periplasm] ⇌ 4-Aminobutanoate [periplasm] + L-glutamate [cytosol]

69. 4-Aminobenzoate diffusion extracellular to periplasm (4ABZtex)
   4-Aminobenzoate [extracellular space] ⇌ 4-Aminobenzoate [periplasm]

70. 4-aminobenzoic acid transport via proton symport, periplasmatic (4ABZt2pp)
   4-Aminobenzoate [periplasm] + H+ [periplasm] → 4-Aminobenzoate [cytosol] + H+ [cytosol]

71. 4-Dehydroxytempol 1-O-Glucuronide diffusion extracellular to periplasm (4DH_TPNO_1GLCtex)
   4-Dehydroxytempol 1-O-Glucuronide [extracellular space] ⇌ 4-Dehydroxytempol 1-O-Glucuronide [periplasm]

72. Glucuronate transport in via proton symport 4-Dehydroxytempol 1-O-Glucuronide, periplasmatic (4DH_TPNO_1GLCt2pp)
   4-Dehydroxytempol 1-O-Glucuronide [periplasm] + H+ [periplasm] → 4-Dehydroxytempol 1-O-Glucuronide [cytosol] + H+ [cytosol]

73. beta-glucuronidase reaction product export 4-Dehydroxytempol, periplasmatic (4DH_TPNOtepp)
   4-Dehydroxytempol [cytosol] → 4-Dehydroxytempol [periplasm]

74. 4-Dehydroxytempol diffusion extracellular to periplasm (4DH_TPNOtex)
   4-Dehydroxytempol [extracellular space] ⇌ 4-Dehydroxytempol [periplasm]

75. 4-OH-midazolam-glucuronide diffusion extracellular to periplasm (4HMDGLUCtex)
   4-OH-midazolam-glucuronide [extracellular space] ⇌ 4-OH-midazolam-glucuronide [periplasm]

76. Glucuronate transport in via proton symport 4-OH-midazolam-glucuronide, periplasmatic (4HMDGLUCt2pp)
   4-OH-midazolam-glucuronide [periplasm] + H+ [periplasm] → 4-OH-midazolam-glucuronide [cytosol] + H+ [cytosol]

77. beta-glucuronidase reaction product export 4-OH-midazolam, periplasmatic (4OHMDZtepp)
   4-OH-midazolam [cytosol] → 4-OH-midazolam [periplasm]

78. 4-OH-midazolam diffusion extracellular to periplasm (4OHMDZtex)
   4-OH-midazolam [extracellular space] ⇌ 4-OH-midazolam [periplasm]

79. 4-Hydroxydiclofenac Glucuronide diffusion extracellular to periplasm (4OH_DCF_GLCtex)
   4-Hydroxydiclofenac Glucuronide [extracellular space] ⇌ 4-Hydroxydiclofenac Glucuronide [periplasm]

80. Glucuronate transport in via proton symport 4-Hydroxydiclofenac Glucuronide, periplasmatic (4OH_DCF_GLCt2pp)
   4-Hydroxydiclofenac Glucuronide [periplasm] + H+ [periplasm] → 4-Hydroxydiclofenac Glucuronide [cytosol] + H+ [cytosol]

81. beta-glucuronidase reaction product export 4-Hydroxydiclofenac, periplasmatic (4OH_DCFtepp)
   4-Hydroxydiclofenac [cytosol] → 4-Hydroxydiclofenac [periplasm]

82. 4-Hydroxydiclofenac diffusion extracellular to periplasm (4OH_DCFtex)
   4-Hydroxydiclofenac [extracellular space] ⇌ 4-Hydroxydiclofenac [periplasm]

83. 4-Hydroxybenzyl Ketoprofen Glucuronide diffusion extracellular to periplasm (4OH_KP_GLCtex)
   4-Hydroxybenzyl Ketoprofen Glucuronide [extracellular space] ⇌ 4-Hydroxybenzyl Ketoprofen Glucuronide [periplasm]

84. Glucuronate transport in via proton symport 4-Hydroxybenzyl Ketoprofen Glucuronide, periplasmatic (4OH_KP_GLCt2pp)
   4-Hydroxybenzyl Ketoprofen Glucuronide [periplasm] + H+ [periplasm] → 4-Hydroxybenzyl Ketoprofen Glucuronide [cytosol] + H+ [cytosol]

85. beta-glucuronidase reaction product export 4-Hydroxybenzyl Ketoprofen, periplasmatic (4OH_KPtepp)
   4-Hydroxybenzyl Ketoprofen [cytosol] → 4-Hydroxybenzyl Ketoprofen [periplasm]

86. 4-Hydroxybenzyl Ketoprofen diffusion extracellular to periplasm (4OH_KPtex)
   4-Hydroxybenzyl Ketoprofen [extracellular space] ⇌ 4-Hydroxybenzyl Ketoprofen [periplasm]

87. 4-Hydroxy Levamisole Glucuronide diffusion extracellular to periplasm (4OH_LEVOLE_GLCtex)
   4-Hydroxy Levamisole Glucuronide [extracellular space] ⇌ 4-Hydroxy Levamisole Glucuronide [periplasm]

88. Glucuronate transport in via proton symport 4-Hydroxy Levamisole Glucuronide, periplasmatic (4OH_LEVOLE_GLCt2pp)
   4-Hydroxy Levamisole Glucuronide [periplasm] + H+ [periplasm] → 4-Hydroxy Levamisole Glucuronide [cytosol] + H+ [cytosol]

89. beta-glucuronidase reaction product export 4-Hydroxy Levamisole (M1), periplasmatic (4OH_LEVOLEtepp)
   4-Hydroxy Levamisole (M1) [cytosol] → 4-Hydroxy Levamisole (M1) [periplasm]

90. 4-Hydroxy Levamisole (M1) diffusion extracellular to periplasm (4OH_LEVOLEtex)
   4-Hydroxy Levamisole (M1) [extracellular space] ⇌ 4-Hydroxy Levamisole (M1) [periplasm]

91. 4-Hydroxymethamphetamine Glucuronide diffusion extracellular to periplasm (4OH_METH_GLCtex)
   4-Hydroxymethamphetamine Glucuronide [extracellular space] ⇌ 4-Hydroxymethamphetamine Glucuronide [periplasm]

92. Glucuronate transport in via proton symport 4-Hydroxymethamphetamine Glucuronide, periplasmatic (4OH_METH_GLCt2pp)
   4-Hydroxymethamphetamine Glucuronide [periplasm] + H+ [periplasm] → 4-Hydroxymethamphetamine Glucuronide [cytosol] + H+ [cytosol]

93. beta-glucuronidase reaction product export 4-Hydroxymethamphetamine, periplasmatic (4OH_METHtepp)
   4-Hydroxymethamphetamine [cytosol] → 4-Hydroxymethamphetamine [periplasm]

94. 4-Hydroxymethamphetamine diffusion extracellular to periplasm (4OH_METHtex)
   4-Hydroxymethamphetamine [extracellular space] ⇌ 4-Hydroxymethamphetamine [periplasm]

95. 4-Hydroxypropranolol Glucuronide diffusion extracellular to periplasm (4OH_PROPL_GLCtex)
   4-Hydroxypropranolol Glucuronide [extracellular space] ⇌ 4-Hydroxypropranolol Glucuronide [periplasm]

96. Glucuronate transport in via proton symport 4-Hydroxypropranolol Glucuronide, periplasmatic (4OH_PROPL_GLCt2pp)
   4-Hydroxypropranolol Glucuronide [periplasm] + H+ [periplasm] → 4-Hydroxypropranolol Glucuronide [cytosol] + H+ [cytosol]

97. beta-glucuronidase reaction product export 4-Hydroxypropanolol, periplasmatic (4OH_PROPLtepp)
   4-Hydroxypropanolol [cytosol] → 4-Hydroxypropanolol [periplasm]

98. 4-Hydroxypropanolol diffusion extracellular to periplasm (4OH_PROPLtex)
   4-Hydroxypropanolol [extracellular space] ⇌ 4-Hydroxypropanolol [periplasm]

99. 4-Hydroxy Triazolam Glucuronide diffusion extracellular to periplasm (4OH_TRZ_GLCtex)
   4-Hydroxy Triazolam Glucuronide [extracellular space] ⇌ 4-Hydroxy Triazolam Glucuronide [periplasm]

100. Glucuronate transport in via proton symport 4-Hydroxy Triazolam Glucuronide, periplasmatic (4OH_TRZ_GLCt2pp)
   4-Hydroxy Triazolam Glucuronide [periplasm] + H+ [periplasm] → 4-Hydroxy Triazolam Glucuronide [cytosol] + H+ [cytosol]

101. beta-glucuronidase reaction product export 4-Hydroxytriazolam, periplasmatic (4OH_TRZtepp)
   4-Hydroxytriazolam [cytosol] → 4-Hydroxytriazolam [periplasm]

102. 4-Hydroxytriazolam diffusion extracellular to periplasm (4OH_TRZtex)
   4-Hydroxytriazolam [extracellular space] ⇌ 4-Hydroxytriazolam [periplasm]

103. 4-Hydroxyvoriconazole Glucuronide diffusion extracellular to periplasm (4OH_VCZ_GLCtex)
   4-Hydroxyvoriconazole Glucuronide [extracellular space] ⇌ 4-Hydroxyvoriconazole Glucuronide [periplasm]

104. Glucuronate transport in via proton symport 4-Hydroxyvoriconazole Glucuronide, periplasmatic (4OH_VCZ_GLCt2pp)
   4-Hydroxyvoriconazole Glucuronide [periplasm] + H+ [periplasm] → 4-Hydroxyvoriconazole Glucuronide [cytosol] + H+ [cytosol]

105. beta-glucuronidase reaction product export 4-Hydroxyvoriconazole, periplasmatic (4OH_VCZtepp)
   4-Hydroxyvoriconazole [cytosol] → 4-Hydroxyvoriconazole [periplasm]

106. 4-Hydroxyvoriconazole diffusion extracellular to periplasm (4OH_VCZtex)
   4-Hydroxyvoriconazole [extracellular space] ⇌ 4-Hydroxyvoriconazole [periplasm]

107. 5-aminosalicylic acid (Mesalamine) diffusion extracellular to periplasm (5ASAtex)
   5-Aminosalicylic Acid (Mesalamine) [extracellular space] ⇌ 5-Aminosalicylic Acid (Mesalamine) [periplasm]

108. 5-aminosalicylic acid permease, periplasmatic (5ASAppp)
   5-Aminosalicylic Acid (Mesalamine) [periplasm] ⇌ 5-Aminosalicylic Acid (Mesalamine) [cytosol]

109. 5-Fluorouracil diffusion extracellular to periplasm (5FURAtex)
   5-Fluorouracil [extracellular space] ⇌ 5-Fluorouracil [periplasm]

110. 5-Fluorouracil transport via Faciliated Diffusion, periplasmatic (5FURAtpp)
   5-Fluorouracil [periplasm] ⇌ 5-Fluorouracil [cytosol]

111. 5-Methyltetrahydrofolate diffusion extracellular to periplasm (5MTHFtex)
   5-Methyltetrahydrofolate [extracellular space] ⇌ 5-Methyltetrahydrofolate [periplasm]

112. 5-hydroxy-fluvastatin-glucuronide diffusion extracellular to periplasm (5OHFVSGLUtex)
   5-hydroxy-fluvastatin-glucuronide [extracellular space] ⇌ 5-hydroxy-fluvastatin-glucuronide [periplasm]

113. Glucuronate transport in via proton symport 5-hydroxy-fluvastatin-glucuronide, periplasmatic (5OHFVSGLUt2pp)
   5-hydroxy-fluvastatin-glucuronide [periplasm] + H+ [periplasm] → 5-hydroxy-fluvastatin-glucuronide [cytosol] + H+ [cytosol]

114. beta-glucuronidase reaction product export 5-hydroxy-fluvastatin, periplasmatic (5OHFVStepp)
   5-hydroxy-fluvastatin [cytosol] → 5-hydroxy-fluvastatin [periplasm]

115. 5-hydroxy-fluvastatin diffusion extracellular to periplasm (5OHFVStex)
   5-hydroxy-fluvastatin [extracellular space] ⇌ 5-hydroxy-fluvastatin [periplasm]

116. 5-Hydroxy-Sulfapyridine-O-Glucuronide diffusion extracellular to periplasm (5OH_SULFP_GLCtex)
   5-Hydroxy-Sulfapyridine-O-Glucuronide [extracellular space] ⇌ 5-Hydroxy-Sulfapyridine-O-Glucuronide [periplasm]

117. Glucuronate transport in via proton symport 5-Hydroxy-Sulfapyridine-O-Glucuronide, periplasmatic (5OH_SULFP_GLCt2pp)
   5-Hydroxy-Sulfapyridine-O-Glucuronide [periplasm] + H+ [periplasm] → 5-Hydroxy-Sulfapyridine-O-Glucuronide [cytosol] + H+ [cytosol]

118. beta-glucuronidase reaction product export 5-Hydroxy-Sulfapyridine, periplasmatic (5OH_SULFPtepp)
   5-Hydroxy-Sulfapyridine [cytosol] → 5-Hydroxy-Sulfapyridine [periplasm]

119. 5-Hydroxy-Sulfapyridine diffusion extracellular to periplasm (5OH_SULFPtex)
   5-Hydroxy-Sulfapyridine [extracellular space] ⇌ 5-Hydroxy-Sulfapyridine [periplasm]

120. 6-beta-OH-gliclazide-glucuronide diffusion extracellular to periplasm (6BHGLZGLCtex)
   6-beta-OH-gliclazide-glucuronide [extracellular space] ⇌ 6-beta-OH-gliclazide-glucuronide [periplasm]

121. Glucuronate transport in via proton symport 6-beta-OH-gliclazide-glucuronide, periplasmatic (6BHGLZGLCt2pp)
   6-beta-OH-gliclazide-glucuronide [periplasm] + H+ [periplasm] → 6-beta-OH-gliclazide-glucuronide [cytosol] + H+ [cytosol]

122. beta-glucuronidase reaction product export 6-beta-OH-gliclazide, periplasmatic (6BHGLZtepp)
   6-beta-OH-gliclazide [cytosol] → 6-beta-OH-gliclazide [periplasm]

123. 6-beta-OH-gliclazide diffusion extracellular to periplasm (6BHGLZtex)
   6-beta-OH-gliclazide [extracellular space] ⇌ 6-beta-OH-gliclazide [periplasm]

124. 6-hydroxy-fluvastatin-glucuronide diffusion extracellular to periplasm (6OHFVSGLUtex)
   6-hydroxy-fluvastatin-glucuronide [extracellular space] ⇌ 6-hydroxy-fluvastatin-glucuronide [periplasm]

125. Glucuronate transport in via proton symport 6-hydroxy-fluvastatin-glucuronide, periplasmatic (6OHFVSGLUt2pp)
   6-hydroxy-fluvastatin-glucuronide [periplasm] + H+ [periplasm] → 6-hydroxy-fluvastatin-glucuronide [cytosol] + H+ [cytosol]

126. beta-glucuronidase reaction product export 6-hydroxy-fluvastatin, periplasmatic (6OHFVStepp)
   6-hydroxy-fluvastatin [cytosol] → 6-hydroxy-fluvastatin [periplasm]

127. 6-hydroxy-fluvastatin diffusion extracellular to periplasm (6OHFVStex)
   6-hydroxy-fluvastatin [extracellular space] ⇌ 6-hydroxy-fluvastatin [periplasm]

128. 7-Aminoclonazepam diffusion extracellular to periplasm (7A_CZPtex)
   7-Aminoclonazepam [extracellular space] ⇌ 7-Aminoclonazepam [periplasm]

129. 7-beta-OH-gliclazide-glucuronide diffusion extracellular to periplasm (7BHGLZGLCtex)
   7-beta-OH-gliclazide-glucuronide [extracellular space] ⇌ 7-beta-OH-gliclazide-glucuronide [periplasm]

130. Glucuronate transport in via proton symport (in),7-beta-OH-gliclazide-glucuronide, periplasmatic (7BHGLZGLCt2pp)
   7-beta-OH-gliclazide-glucuronide [periplasm] + H+ [periplasm] → 7-beta-OH-gliclazide-glucuronide [cytosol] + H+ [cytosol]

131. beta-glucuronidase reaction product export,7-beta-OH-gliclazide, periplasmatic (7BHGLZtepp)
   7-beta-OH-gliclazide [cytosol] → 7-beta-OH-gliclazide [periplasm]

132. 7-beta-OH-gliclazide diffusion extracellular to periplasm (7BHGLZtex)
   7-beta-OH-gliclazide [extracellular space] ⇌ 7-beta-OH-gliclazide [periplasm]

133. 7-Dehydrochenodeoxycholate diffusion extracellular to periplasm (7DHCDCHOLtex)
   7-Dehydrochenodeoxycholate [extracellular space] ⇌ 7-Dehydrochenodeoxycholate [periplasm]

134. 3alpha,12alpha-Dihydroxy-7-oxo-5beta-cholanate diffusion extracellular to periplasm (7OCHOLATEtex)
   3alpha,12alpha-Dihydroxy-7-oxo-5beta-cholanate [extracellular space] ⇌ 3alpha,12alpha-Dihydroxy-7-oxo-5beta-cholanate [periplasm]

135. Bile acid transport, 7-Dehydrocholate, periplasmatic (BIACt4pp)
   3alpha,12alpha-Dihydroxy-7-oxo-5beta-cholanate [periplasm] + H+ [periplasm] ⇌ 3alpha,12alpha-Dihydroxy-7-oxo-5beta-cholanate [cytosol] + H+ [cytosol]

136. 7-hydroxy-Efavirenz Glucuronide diffusion extracellular to periplasm (7OH_EFV_GLCtex)
   7-hydroxy-Efavirenz Glucuronide [extracellular space] ⇌ 7-hydroxy-Efavirenz Glucuronide [periplasm]

137. Glucuronate transport in via proton symport 7-hydroxy-Efavirenz Glucuronide, periplasmatic (7OH_EFV_GLCt2pp)
   7-hydroxy-Efavirenz Glucuronide [periplasm] + H+ [periplasm] → 7-hydroxy-Efavirenz Glucuronide [cytosol] + H+ [cytosol]

138. beta-glucuronidase reaction product export 7-hydroxy-Efavirenz, periplasmatic (7OH_EFVtepp)
   7-hydroxy-Efavirenz [cytosol] → 7-hydroxy-Efavirenz [periplasm]

139. 7-hydroxy-Efavirenz diffusion extracellular to periplasm (7OH_EFVtex)
   7-hydroxy-Efavirenz [extracellular space] ⇌ 7-hydroxy-Efavirenz [periplasm]

140. 8,14-Dihydroxyefavirenz Glucuronide diffusion extracellular to periplasm (814DIOH_EFV_GLCtex)
   8,14-Dihydroxyefavirenz Glucuronide [extracellular space] ⇌ 8,14-Dihydroxyefavirenz Glucuronide [periplasm]

141. Glucuronate transport in via proton symport 8 14-Dihydroxyefavirenz Glucuronide, periplasmatic (814DIOH_EFV_GLCt2pp)
   8,14-Dihydroxyefavirenz Glucuronide [periplasm] + H+ [periplasm] → 8,14-Dihydroxyefavirenz Glucuronide [cytosol] + H+ [cytosol]

142. beta-glucuronidase reaction product export 8 14-Dihydroxyefavirenz, periplasmatic (814DIOH_EFVtepp)
   8,14-Dihydroxyefavirenz [cytosol] → 8,14-Dihydroxyefavirenz [periplasm]

143. 8,14-Dihydroxyefavirenz diffusion extracellular to periplasm (814DIOH_EFVtex)
   8,14-Dihydroxyefavirenz [extracellular space] ⇌ 8,14-Dihydroxyefavirenz [periplasm]

144. 8-hydroxy-Efavirenz Glucuronide diffusion extracellular to periplasm (8OH_EFV_GLCtex)
   8-hydroxy-Efavirenz Glucuronide [extracellular space] ⇌ 8-hydroxy-Efavirenz Glucuronide [periplasm]

145. Glucuronate transport in via proton symport 8-hydroxy-Efavirenz Glucuronide, periplasmatic (8OH_EFV_GLCt2pp)
   8-hydroxy-Efavirenz Glucuronide [periplasm] + H+ [periplasm] → 8-hydroxy-Efavirenz Glucuronide [cytosol] + H+ [cytosol]

146. beta-glucuronidase reaction product export 8-hydroxy-Efavirenz, periplasmatic (8OH_EFVtepp)
   8-hydroxy-Efavirenz [cytosol] → 8-hydroxy-Efavirenz [periplasm]

147. 8-hydroxy-Efavirenz diffusion extracellular to periplasm (8OH_EFVtex)
   8-hydroxy-Efavirenz [extracellular space] ⇌ 8-hydroxy-Efavirenz [periplasm]

148. N-Acetyl-5-Aminosalicylic Acid permease, periplasmatic (AC5ASAppp)
   N-Acetyl-5-Aminosalicylic Acid [cytosol] ⇌ N-Acetyl-5-Aminosalicylic Acid [periplasm]

149. N-Acetyl-5-Aminosalicylic Acid diffusion extracellular to periplasm (AC5ASAtex)
   N-Acetyl-5-Aminosalicylic Acid [extracellular space] ⇌ N-Acetyl-5-Aminosalicylic Acid [periplasm]

150. acetaldehyde diffusion extracellular to periplasm (ACALDtex)
   Acetaldehyde [extracellular space] ⇌ Acetaldehyde [periplasm]

151. Acetaldehyde Reversible Transport, periplasmatic (ACALDtpp)
   Acetaldehyde [periplasm] ⇌ Acetaldehyde [cytosol]

152. N-acetyl-D-glucosamine diffusion extracellular to periplasm (ACGAMtex)
   N-acetyl-D-glucosamine [extracellular space] ⇌ N-acetyl-D-glucosamine [periplasm]

153. N-Acetyl-D-glucosamine transport via PEP:Pyr PTS, periplasmatic (ACGAptspp)
   N-acetyl-D-glucosamine [periplasm] + Phosphoenolpyruvate [cytosol] → N-acetyl-D-glucosamine 6-phosphate(2-) [cytosol] + Pyruvate [cytosol]

154. N-Acetylisoniazid permease, periplasmatic (ACISNZDppp)
   N-Acetylisoniazid [cytosol] ⇌ N-Acetylisoniazid [periplasm]

155. N-Acetylisoniazid diffusion extracellular to periplasm (ACISNZDtex)
   N-Acetylisoniazid [extracellular space] ⇌ N-Acetylisoniazid [periplasm]

156. Acetaminophen glucuronide diffusion extracellular to periplasm (ACMPGLUtex)
   Acetaminophen glucuronide [extracellular space] ⇌ Acetaminophen glucuronide [periplasm]

157. Glucuronate transport in via proton symport Acetaminophen glucuronide, periplasmatic (ACMPGLUt2pp)
   Acetaminophen glucuronide [periplasm] + H+ [periplasm] → Acetaminophen glucuronide [cytosol] + H+ [cytosol]

158. Acetaminophen Glucuronide diffusion extracellular to periplasm (ACMP_GLCtex)
   Acetaminophen Glucuronide [extracellular space] ⇌ Acetaminophen Glucuronide [periplasm]

159. Glucuronate transport in via proton symport Acetaminophen Glucuronide, periplasmatic (ACMP_GLCt2pp)
   Acetaminophen Glucuronide [periplasm] + H+ [periplasm] → Acetaminophen Glucuronide [cytosol] + H+ [cytosol]

160. beta-glucuronidase reaction product export Acetaminophen, periplasmatic (ACMPtepp)
   acetaminophen/ paracetamol [cytosol] → acetaminophen/ paracetamol [periplasm]

161. acetaminophen/ paracetamol diffusion extracellular to periplasm (ACMPtex)
   acetaminophen/ paracetamol [extracellular space] ⇌ acetaminophen/ paracetamol [periplasm]

162. Acetyl 4-Aminobenzoylglycine Glucuronide diffusion extracellular to periplasm (AC_AMN_B_GLY_GLCtex)
   Acetyl 4-Aminobenzoylglycine Glucuronide [extracellular space] ⇌ Acetyl 4-Aminobenzoylglycine Glucuronide [periplasm]

163. Glucuronate transport in via proton symport Acetyl 4-Aminobenzoylglycine Glucuronide, periplasmatic (AC_AMN_B_GLY_GLCt2pp)
   Acetyl 4-Aminobenzoylglycine Glucuronide [periplasm] + H+ [periplasm] → Acetyl 4-Aminobenzoylglycine Glucuronide [cytosol] + H+ [cytosol]

164. beta-glucuronidase reaction product export Acetyl 4-Aminobenzoylglycine, periplasmatic (AC_AMN_B_GLYtepp)
   Acetyl 4-Aminobenzoylglycine [cytosol] → Acetyl 4-Aminobenzoylglycine [periplasm]

165. Acetyl 4-Aminobenzoylglycine diffusion extracellular to periplasm (AC_AMN_B_GLYtex)
   Acetyl 4-Aminobenzoylglycine [extracellular space] ⇌ Acetyl 4-Aminobenzoylglycine [periplasm]

166. acetate diffusion extracellular to periplasm (ACtex)
   Acetate [extracellular space] ⇌ Acetate [periplasm]

167. acetate transporter, periplasmatic (ACtrpp)
   Acetate [periplasm] ⇌ Acetate [cytosol]

168. Adenosine diffusion extracellular to periplasm (ADNtex)
   Adenosine [extracellular space] ⇌ Adenosine [periplasm]

169. Adenosine Transport Cnt3, periplasmatic (ADNCNT3tcpp)
   Adenosine [periplasm] + H+ [periplasm] ⇌ Adenosine [cytosol] + H+ [cytosol]

170. Adenosylcobalamin diffusion extracellular to periplasm (ADOCBLtex)
   Adenosylcobalamin [extracellular space] ⇌ Adenosylcobalamin [periplasm]

171. Adenosylcobalamin transport via ABC system, periplasmatic (ADOCBLabcpp)
   Adenosylcobalamin [periplasm] + ATP [cytosol] + H2O [cytosol] → Adenosylcobalamin [cytosol] + ADP [cytosol] + H+ [cytosol] + phosphate [cytosol]

172. Release of B12 by SIMPle Diffusion, periplasmatic (CBLTDepp)
   Adenosylcobalamin [cytosol] → Adenosylcobalamin [periplasm]

173. 2-Oxoglutarate diffusion extracellular to periplasm (AKGtex)
   2-Oxoglutarate [extracellular space] ⇌ 2-Oxoglutarate [periplasm]

174. 2-oxoglutarate reversible transport via symport, periplasmatic (AKGt2rpp)
   2-Oxoglutarate [periplasm] + H+ [periplasm] ⇌ 2-Oxoglutarate [cytosol] + H+ [cytosol]